Fatty acid biosynthesis in Pseudomonas putida KT2440
Subsystem of m9-EX_fer_e:2.91Context_Model (extrevaro/e-merlin), a genome-scale metabolic model of Pseudomonas putida KT2440. It holds 7 reactions and 6 genes.
The model file names no subsystems; reactions are grouped by the subsystem or pathway that their identifiers have in BiGG, VMH, KEGG or MetaCyc, so a group may be only a fragment of its pathway.

reaction | equation | compartment | EC | gene rule | PMID
Esterified fatty acid cistrans isomerase  pe161 | Phosphatidylethanolamine (dihexadec-9enoyl, n-C16:1) <-> Phosphatidylethanolamine dihexadec 9E enoyl n C161 trans | periplasm | - | PP_2376 | -
Esterified fatty acid cistrans isomerase  pe181 | Phosphatidylethanolamine (dioctadec-11-enoyl, n-C18:1) <-> Phosphatidylethanolamine dioctadec 11E enoyl n C181 trans | periplasm | - | PP_2376 | -
Esterified fatty acid cistrans isomerase  pg161 | Phosphatidylglycerol (dihexadec-9-enoyl, n-C16:1) <-> Phosphatidylglycerol dihexadec 9E enoyl n C161 trans | periplasm | - | PP_2376 | -
Esterified fatty acid cistrans isomerase  pg181 | Phosphatidylglycerol (dioctadec-11-enoyl, n-C18:1) <-> Phosphatidylglycerol dioctadec 11E enoyl n C181 trans | periplasm | - | PP_2376 | -
Esterified fatty acid cistrans isomerase  clpn161 | Cardiolipin (tetrahexadec-9-enoyl, n-C16:1) <-> Cardiolipin tetrahexadec 9E enoyl n C161 trans | periplasm | - | PP_2376 | -
Esterified fatty acid cistrans isomerase  clpn181 | Cardiolipin (tetraoctadec-11-enoyl, n-C18:1) <-> Cardiolipin tetraoctadec 11E enoyl n C181 trans | periplasm | - | PP_2376 | -
Butyrate Coenzyme A Ligase | ATP C10H12N5O13P3 + CoA + Decanoate (n-C10:0) -> AMP C10H12N5O7P + Decanoyl-CoA (n-C10:0CoA) + Diphosphate | cytosol | - | PP_0763 or PP_3553 or PP_4243 or PP_4549 or PP_4550 | -

Genes: PP_2376, PP_0763, PP_3553, PP_4243, PP_4549, PP_4550